Transport, periplasmatic in Escherichia coli KTE188 (part 2 of 6)
Subsystem of AGORA2 Escherichia coli KTE188, a genome-scale metabolic model of Escherichia coli KTE188, version 2.01. It holds 1140 reactions.

- L-alanyl-L-glutamine [extracellular space] ⇌ L-alanyl-L-glutamine [periplasm]. L-alanyl-L-glutamine diffusion extracellular to periplasm, no gene assigned.
- L-alanyl-L-glutamine [periplasm] + ATP [cytosol] + H2O [cytosol] → ADP [cytosol] + L-alanyl-L-glutamine [cytosol] + H+ [cytosol] + phosphate [cytosol]. L-alanyl-L-glutamine transport via ABC system, periplasmatic, no gene assigned.
- L-alanyl-L-glutamate [extracellular space] ⇌ L-alanyl-L-glutamate [periplasm]. L-alanyl-L-glutamate diffusion extracellular to periplasm, no gene assigned.
- L-alanyl-L-glutamate [periplasm] + ATP [cytosol] + H2O [cytosol] → ADP [cytosol] + L-alanyl-L-glutamate [cytosol] + H+ [cytosol] + phosphate [cytosol]. L-alanyl-L-glutamate transport via ABC system, periplasmatic, no gene assigned.
- L-alanylglycine [extracellular space] ⇌ L-alanylglycine [periplasm]. L-alanylglycine diffusion extracellular to periplasm, no gene assigned.
- L-alanylglycine [periplasm] + ATP [cytosol] + H2O [cytosol] → ADP [cytosol] + L-alanylglycine [cytosol] + H+ [cytosol] + phosphate [cytosol]. L-alanylglycine transport via ABC system, periplasmatic, no gene assigned.
- L-alanyl-L-histidine [extracellular space] ⇌ L-alanyl-L-histidine [periplasm]. L-alanyl-L-histidine diffusion extracellular to periplasm, no gene assigned.
- L-alanyl-L-histidine [periplasm] + ATP [cytosol] + H2O [cytosol] → ADP [cytosol] + L-alanyl-L-histidine [cytosol] + H+ [cytosol] + phosphate [cytosol]. L-alanyl-L-histidine transport via ABC system, periplasmatic, no gene assigned.
- L-alanyl-L-leucine [extracellular space] ⇌ L-alanyl-L-leucine [periplasm]. L-alanyl-L-leucine diffusion extracellular to periplasm, no gene assigned.
- L-alanyl-L-leucine [periplasm] + ATP [cytosol] + H2O [cytosol] → ADP [cytosol] + L-alanyl-L-leucine [cytosol] + H+ [cytosol] + phosphate [cytosol]. L-alanyl-L-leucine transport via ABC system, periplasmatic, no gene assigned.
- L-alanyl-L-threonine [extracellular space] ⇌ L-alanyl-L-threonine [periplasm]. L-alanyl-L-threonine diffusion extracellular to periplasm, no gene assigned.
- L-alanyl-L-threonine [periplasm] + ATP [cytosol] + H2O [cytosol] → ADP [cytosol] + L-alanyl-L-threonine [cytosol] + H+ [cytosol] + phosphate [cytosol]. L-alanyl-L-threonine transport via ABC system, periplasmatic, no gene assigned.
- D-alanine [extracellular space] ⇌ D-alanine [periplasm]. D-alanine diffusion extracellular to periplasm, no gene assigned.
- D-alanine [periplasm] + H+ [periplasm] ⇌ D-alanine [cytosol] + H+ [cytosol]. D-Alanine Transport via Proton Symport, periplasmatic, no gene assigned.
- L-alanine [extracellular space] ⇌ L-alanine [periplasm]. L-alanine diffusion extracellular to periplasm, no gene assigned.
- L-alanine [periplasm] ⇌ L-alanine [cytosol]. Transport of Alanine via Pat4, periplasmatic, no gene assigned.
- L-alanine [periplasm] + H+ [periplasm] → L-alanine [cytosol] + H+ [cytosol]. L-alanine transport in via proton symport, periplasmatic, no gene assigned.
- Allantoin [extracellular space] ⇌ Allantoin [periplasm]. Allantoin diffusion extracellular to periplasm, no gene assigned.
- Allantoin [periplasm] + H+ [periplasm] ⇌ Allantoin [cytosol] + H+ [cytosol]. Allatoin transport in via proton symport, periplasmatic, no gene assigned.
- 4-Hydroxyalprazolam Glucuronide [extracellular space] ⇌ 4-Hydroxyalprazolam Glucuronide [periplasm]. 4-Hydroxyalprazolam Glucuronide diffusion extracellular to periplasm, no gene assigned.
- 4-Hydroxyalprazolam Glucuronide [periplasm] + H+ [periplasm] → 4-Hydroxyalprazolam Glucuronide [cytosol] + H+ [cytosol]. Glucuronate transport in via proton symport 4-Hydroxyalprazolam Glucuronide, periplasmatic, no gene assigned.
- 4-Hydroxyalprazolam [cytosol] → 4-Hydroxyalprazolam [periplasm]. beta-glucuronidase reaction product export 4-Hydroxyalprazolam, periplasmatic, no gene assigned.
- 4-Hydroxyalprazolam [extracellular space] ⇌ 4-Hydroxyalprazolam [periplasm]. 4-Hydroxyalprazolam diffusion extracellular to periplasm, no gene assigned.
- Alpha-Hydroxyalprazolam Glucuronide [extracellular space] ⇌ Alpha-Hydroxyalprazolam Glucuronide [periplasm]. Alpha-Hydroxyalprazolam Glucuronide diffusion extracellular to periplasm, no gene assigned.
- Alpha-Hydroxyalprazolam Glucuronide [periplasm] + H+ [periplasm] → Alpha-Hydroxyalprazolam Glucuronide [cytosol] + H+ [cytosol]. Glucuronate transport in via proton symport Alpha-Hydroxyalprazolam Glucuronide, periplasmatic, no gene assigned.
- Alpha-Hydroxyalprazolam [cytosol] → Alpha-Hydroxyalprazolam [periplasm]. beta-glucuronidase reaction product export Alpha-Hydroxyalprazolam, periplasmatic, no gene assigned.
- Alpha-Hydroxyalprazolam [extracellular space] ⇌ Alpha-Hydroxyalprazolam [periplasm]. Alpha-Hydroxyalprazolam diffusion extracellular to periplasm, no gene assigned.
- Desmethylalfentanil Glucuronide (AM14 Glucuronide) [extracellular space] ⇌ Desmethylalfentanil Glucuronide (AM14 Glucuronide) [periplasm]. Desmethylalfentanil Glucuronide (AM14 Glucuronide) diffusion extracellular to periplasm, no gene assigned.
- Desmethylalfentanil Glucuronide (AM14 Glucuronide) [periplasm] + H+ [periplasm] → Desmethylalfentanil Glucuronide (AM14 Glucuronide) [cytosol] + H+ [cytosol]. Glucuronate transport in via proton symport Desmethylalfentanil Glucuronide (AM14 Glucuronide), periplasmatic, no gene assigned.
- Desmethylalfentanil (AM14) [cytosol] → Desmethylalfentanil (AM14) [periplasm]. beta-glucuronidase reaction product export Desmethylalfentanil (AM14), periplasmatic, no gene assigned.
- Desmethylalfentanil (AM14) [extracellular space] ⇌ Desmethylalfentanil (AM14) [periplasm]. Desmethylalfentanil (AM14) diffusion extracellular to periplasm, no gene assigned.
- AM1c (cyclosporine) [cytosol] → AM1c (cyclosporine) [periplasm]. beta-glucuronidase reaction product export AM1c (cyclosporine), periplasmatic, no gene assigned.
- AM1c (cyclosporine) [extracellular space] ⇌ AM1c (cyclosporine) [periplasm]. AM1c (cyclosporine) diffusion extracellular to periplasm, no gene assigned.
- AM1c-glucuronide (cyclosporine) [extracellular space] ⇌ AM1c-glucuronide (cyclosporine) [periplasm]. AM1c-glucuronide (cyclosporine) diffusion extracellular to periplasm, no gene assigned.
- AM1c-glucuronide (cyclosporine) [periplasm] + H+ [periplasm] → AM1c-glucuronide (cyclosporine) [cytosol] + H+ [cytosol]. Glucuronate transport in via proton symport AM1c-glucuronide (cyclosporine), periplasmatic, no gene assigned.
- N-(4-Hydroxyphenyl)Propanamide Glucuronide (AM5 Glucuronide) [extracellular space] ⇌ N-(4-Hydroxyphenyl)Propanamide Glucuronide (AM5 Glucuronide) [periplasm]. N-(4-Hydroxyphenyl)Propanamide Glucuronide (AM5 Glucuronide) diffusion extracellular to periplasm, no gene assigned.
- N-(4-Hydroxyphenyl)Propanamide Glucuronide (AM5 Glucuronide) [periplasm] + H+ [periplasm] → N-(4-Hydroxyphenyl)Propanamide Glucuronide (AM5 Glucuronide) [cytosol] + H+ [cytosol]. Glucuronate transport in via proton symport N-(4-Hydroxyphenyl)Propanamide Glucuronide (AM5 Glucuronide), periplasmatic, no gene assigned.
- N-(4-Hydroxyphenyl)Propanamide (AM5) [cytosol] → N-(4-Hydroxyphenyl)Propanamide (AM5) [periplasm]. beta-glucuronidase reaction product export N-(4-Hydroxyphenyl)Propanamide (AM5), periplasmatic, no gene assigned.
- N-(4-Hydroxyphenyl)Propanamide (AM5) [extracellular space] ⇌ N-(4-Hydroxyphenyl)Propanamide (AM5) [periplasm]. N-(4-Hydroxyphenyl)Propanamide (AM5) diffusion extracellular to periplasm, no gene assigned.
- Desmethylnoralfentanil Glucuronide (AM6 Glucuronide) [extracellular space] ⇌ Desmethylnoralfentanil Glucuronide (AM6 Glucuronide) [periplasm]. Desmethylnoralfentanil Glucuronide (AM6 Glucuronide) diffusion extracellular to periplasm, no gene assigned.
- Desmethylnoralfentanil Glucuronide (AM6 Glucuronide) [periplasm] + H+ [periplasm] → Desmethylnoralfentanil Glucuronide (AM6 Glucuronide) [cytosol] + H+ [cytosol]. Glucuronate transport in via proton symport Desmethylnoralfentanil Glucuronide (AM6 Glucuronide), periplasmatic, no gene assigned.
- Desmethylnoralfentanil (AM6) [cytosol] → Desmethylnoralfentanil (AM6) [periplasm]. beta-glucuronidase reaction product export Desmethylnoralfentanil (AM6), periplasmatic, no gene assigned.
- Desmethylnoralfentanil (AM6) [extracellular space] ⇌ Desmethylnoralfentanil (AM6) [periplasm]. Desmethylnoralfentanil (AM6) diffusion extracellular to periplasm, no gene assigned.
- Carboxylamiodarone Glucuronide (M19) [extracellular space] ⇌ Carboxylamiodarone Glucuronide (M19) [periplasm]. Carboxylamiodarone Glucuronide (M19) diffusion extracellular to periplasm, no gene assigned.
- Carboxylamiodarone Glucuronide (M19) [periplasm] + H+ [periplasm] → Carboxylamiodarone Glucuronide (M19) [cytosol] + H+ [cytosol]. Glucuronate transport in via proton symport Carboxylamiodarone Glucuronide (M19), periplasmatic, no gene assigned.
- Carboxylamiodarone (M12) [cytosol] → Carboxylamiodarone (M12) [periplasm]. beta-glucuronidase reaction product export Carboxylamiodarone (M12), periplasmatic, no gene assigned.
- Carboxylamiodarone (M12) [extracellular space] ⇌ Carboxylamiodarone (M12) [periplasm]. Carboxylamiodarone (M12) diffusion extracellular to periplasm, no gene assigned.
- Amiodarone Glucuronide (M16) [extracellular space] ⇌ Amiodarone Glucuronide (M16) [periplasm]. Amiodarone Glucuronide (M16) diffusion extracellular to periplasm, no gene assigned.
- Amiodarone Glucuronide (M16) [periplasm] + H+ [periplasm] → Amiodarone Glucuronide (M16) [cytosol] + H+ [cytosol]. Glucuronate transport in via proton symport Amiodarone Glucuronide (M16), periplasmatic, no gene assigned.
- Amiodarone [cytosol] → Amiodarone [periplasm]. beta-glucuronidase reaction product export Amiodarone, periplasmatic, no gene assigned.
- Amiodarone [extracellular space] ⇌ Amiodarone [periplasm]. Amiodarone diffusion extracellular to periplasm, no gene assigned.
- Amantadine M6 Glucuronide [extracellular space] ⇌ Amantadine M6 Glucuronide [periplasm]. Amantadine M6 Glucuronide diffusion extracellular to periplasm, no gene assigned.
- Amantadine M6 Glucuronide [periplasm] + H+ [periplasm] → Amantadine M6 Glucuronide [cytosol] + H+ [cytosol]. Glucuronate transport in via proton symport Amantadine M6 Glucuronide, periplasmatic, no gene assigned.
- Oxidation Product Of M3 M6 [cytosol] → Oxidation Product Of M3 M6 [periplasm]. beta-glucuronidase reaction product export Oxidation Product Of M3 M6, periplasmatic, no gene assigned.
- Oxidation Product Of M3 M6 [extracellular space] ⇌ Oxidation Product Of M3 M6 [periplasm]. Oxidation Product Of M3 M6 diffusion extracellular to periplasm, no gene assigned.
- 4-Aminobenzoylglycine Glucuronide [extracellular space] ⇌ 4-Aminobenzoylglycine Glucuronide [periplasm]. 4-Aminobenzoylglycine Glucuronide diffusion extracellular to periplasm, no gene assigned.
- 4-Aminobenzoylglycine Glucuronide [periplasm] + H+ [periplasm] → 4-Aminobenzoylglycine Glucuronide [cytosol] + H+ [cytosol]. Glucuronate transport in via proton symport 4-Aminobenzoylglycine Glucuronide, periplasmatic, no gene assigned.
- 4-Aminobenzoylglycine [cytosol] → 4-Aminobenzoylglycine [periplasm]. beta-glucuronidase reaction product export 4-Aminobenzoylglycine, periplasmatic, no gene assigned.
- 4-Aminobenzoylglycine [extracellular space] ⇌ 4-Aminobenzoylglycine [periplasm]. 4-Aminobenzoylglycine diffusion extracellular to periplasm, no gene assigned.
- L-arabinose [extracellular space] ⇌ L-arabinose [periplasm]. L-arabinose diffusion extracellular to periplasm, no gene assigned.
- L-arabinose [periplasm] + ATP [cytosol] + H2O [cytosol] → ADP [cytosol] + L-arabinose [cytosol] + H+ [cytosol] + phosphate [cytosol]. L-arabinose transport via ABC system, periplasmatic (EC 3.6.3.17), no gene assigned.
- Arbutin [extracellular space] ⇌ Arbutin [periplasm]. Arbutin diffusion extracellular to periplasm, no gene assigned.
- Arbutin [periplasm] + Phosphoenolpyruvate [cytosol] → Arbutin 6-phosphate [cytosol] + Pyruvate [cytosol]. arbutin transport via PEP:Pyr PTS, periplasmatic, no gene assigned.
- L-arginine [extracellular space] ⇌ L-arginine [periplasm]. L-arginine diffusion extracellular to periplasm, no gene assigned.
- L-arginine [periplasm] + Ornithine [cytosol] ⇌ L-arginine [cytosol] + Ornithine [periplasm]. Y+Lat2 Utilized Transport, periplasmatic, no gene assigned.
- ATP [cytosol] + H2O [cytosol] + Ornithine [periplasm] → ADP [cytosol] + H+ [cytosol] + Ornithine [cytosol] + phosphate [cytosol]. ornithine transport via ABC system, periplasmatic (EC 3.6.3.21), no gene assigned.
- Ornithine [cytosol] + Putrescine [periplasm] ⇌ Ornithine [periplasm] + Putrescine [cytosol]. putrescine/ornithine antiporter, periplasmatic, no gene assigned.
- Ornithine [extracellular space] ⇌ Ornithine [periplasm]. Ornithine diffusion extracellular to periplasm, no gene assigned.
- Putrescine [cytosol] → Putrescine [periplasm]. putrescine excretion (cytosol to extracellular), periplasmatic, no gene assigned.
- ATP [cytosol] + H2O [cytosol] + Putrescine [periplasm] → ADP [cytosol] + H+ [cytosol] + phosphate [cytosol] + Putrescine [cytosol]. Putrescine-ABC transport, periplasmatic (EC 3.6.3.31), no gene assigned.
- H+ [periplasm] + Putrescine [periplasm] → H+ [cytosol] + Putrescine [cytosol]. putrescine transport in via proton symport, periplasmatic, no gene assigned.
- Putrescine [extracellular space] ⇌ Putrescine [periplasm]. Putrescine diffusion extracellular to periplasm, no gene assigned.
- L-asparagine [extracellular space] ⇌ L-asparagine [periplasm]. L-asparagine diffusion extracellular to periplasm, no gene assigned.
- L-asparagine [periplasm] + H+ [periplasm] ⇌ L-asparagine [cytosol] + H+ [cytosol]. L-asparagine reversible transport via proton symport, periplasmatic, no gene assigned.
- L-aspartate [extracellular space] ⇌ L-aspartate [periplasm]. L-aspartate diffusion extracellular to periplasm, no gene assigned.
- L-aspartate [periplasm] + ATP [cytosol] + H2O [cytosol] → ADP [cytosol] + L-aspartate [cytosol] + H+ [cytosol] + phosphate [cytosol]. L-aspartate transport via ABC system, periplasmatic (EC 3.6.3.21), no gene assigned.
- L-aspartate [periplasm] + 2 H+ [periplasm] → L-aspartate [cytosol] + 2 H+ [cytosol]. Aspartate transport via proton symport (2 H) irreversible, periplasmatic, no gene assigned.
- L-aspartate [periplasm] + 3 H+ [periplasm] → L-aspartate [cytosol] + 3 H+ [cytosol]. L-asparate transport via proton symport (3 H), periplasmatic, no gene assigned.
- atorvastatin-acid [cytosol] → atorvastatin-acid [periplasm]. beta-glucuronidase reaction product export atorvastatin-acid, periplasmatic, no gene assigned.
- atorvastatin-acid [extracellular space] ⇌ atorvastatin-acid [periplasm]. atorvastatin-acid diffusion extracellular to periplasm, no gene assigned.
- atorvastatin-acyl-glucuronide / G2 [extracellular space] ⇌ atorvastatin-acyl-glucuronide / G2 [periplasm]. atorvastatin-acyl-glucuronide / G2 diffusion extracellular to periplasm, no gene assigned.
- atorvastatin-acyl-glucuronide / G2 [periplasm] + H+ [periplasm] → atorvastatin-acyl-glucuronide / G2 [cytosol] + H+ [cytosol]. Glucuronate transport in via proton symport atorvastatin-acyl-glucuronide / G2, periplasmatic, no gene assigned.
- atorvastatin-ether-glucuronide -G1 [extracellular space] ⇌ atorvastatin-ether-glucuronide -G1 [periplasm]. atorvastatin-ether-glucuronide -G1 diffusion extracellular to periplasm, no gene assigned.
- atorvastatin-ether-glucuronide -G1 [periplasm] + H+ [periplasm] → atorvastatin-ether-glucuronide -G1 [cytosol] + H+ [cytosol]. Glucuronate transport in via proton symport atorvastatin-ether-glucuronide -G1, periplasmatic, no gene assigned.
- atorvastatin-lactone-ether-glucuronide / G3 [extracellular space] ⇌ atorvastatin-lactone-ether-glucuronide / G3 [periplasm]. atorvastatin-lactone-ether-glucuronide / G3 diffusion extracellular to periplasm, no gene assigned.
- atorvastatin-lactone-ether-glucuronide / G3 [periplasm] + H+ [periplasm] → atorvastatin-lactone-ether-glucuronide / G3 [cytosol] + H+ [cytosol]. Glucuronate transport in via proton symport atorvastatin-lactone-ether-glucuronide / G3, periplasmatic, no gene assigned.
- atorvastatin-lactone [cytosol] → atorvastatin-lactone [periplasm]. beta-glucuronidase reaction product export atorvastatin-lactone, periplasmatic, no gene assigned.
- atorvastatin-lactone [extracellular space] ⇌ atorvastatin-lactone [periplasm]. atorvastatin-lactone diffusion extracellular to periplasm, no gene assigned.
- Bis-(P-Hydroxy-Phenyl)-Pyridyl-2-Methane Glucuronide [extracellular space] ⇌ Bis-(P-Hydroxy-Phenyl)-Pyridyl-2-Methane Glucuronide [periplasm]. Bis-(P-Hydroxy-Phenyl)-Pyridyl-2-Methane Glucuronide diffusion extracellular to periplasm, no gene assigned.
- Bis-(P-Hydroxy-Phenyl)-Pyridyl-2-Methane Glucuronide [periplasm] + H+ [periplasm] → Bis-(P-Hydroxy-Phenyl)-Pyridyl-2-Methane Glucuronide [cytosol] + H+ [cytosol]. Glucuronate transport in via proton symport Bis-(P-Hydroxy-Phenyl)-Pyridyl-2-Methane Glucuronide, periplasmatic, no gene assigned.
- (Bis-(P-Hydroxyphenyl)-Pyridyl-2-Methane [cytosol] → (Bis-(P-Hydroxyphenyl)-Pyridyl-2-Methane [periplasm]. beta-glucuronidase reaction product export (Bis-(P-Hydroxyphenyl)-Pyridyl-2-Methane, periplasmatic, no gene assigned.
- (Bis-(P-Hydroxyphenyl)-Pyridyl-2-Methane [extracellular space] ⇌ (Bis-(P-Hydroxyphenyl)-Pyridyl-2-Methane [periplasm]. (Bis-(P-Hydroxyphenyl)-Pyridyl-2-Methane diffusion extracellular to periplasm, no gene assigned.
- BILR 355 [cytosol] → BILR 355 [periplasm]. beta-glucuronidase reaction product export BILR 355, periplasmatic, no gene assigned.
- BILR 355 [extracellular space] ⇌ BILR 355 [periplasm]. BILR 355 diffusion extracellular to periplasm, no gene assigned.
- BILR M10 [extracellular space] ⇌ BILR M10 [periplasm]. BILR M10 diffusion extracellular to periplasm, no gene assigned.
- BILR M10 [periplasm] + H+ [periplasm] → BILR M10 [cytosol] + H+ [cytosol]. Glucuronate transport in via proton symport BILR M10, periplasmatic, no gene assigned.
- BILR M12 [extracellular space] ⇌ BILR M12 [periplasm]. BILR M12 diffusion extracellular to periplasm, no gene assigned.
- BILR M12 [periplasm] + H+ [periplasm] → BILR M12 [cytosol] + H+ [cytosol]. Glucuronate transport in via proton symport BILR M12, periplasmatic, no gene assigned.
- BILR M14 [cytosol] → BILR M14 [periplasm]. beta-glucuronidase reaction product export BILR M14, periplasmatic, no gene assigned.
- BILR M14 [extracellular space] ⇌ BILR M14 [periplasm]. BILR M14 diffusion extracellular to periplasm, no gene assigned.
- BILR M15 [extracellular space] ⇌ BILR M15 [periplasm]. BILR M15 diffusion extracellular to periplasm, no gene assigned.
- BILR M15 [periplasm] + H+ [periplasm] → BILR M15 [cytosol] + H+ [cytosol]. Glucuronate transport in via proton symport BILR M15, periplasmatic, no gene assigned.
- BILR M16 [extracellular space] ⇌ BILR M16 [periplasm]. BILR M16 diffusion extracellular to periplasm, no gene assigned.
- BILR M16 [periplasm] + H+ [periplasm] → BILR M16 [cytosol] + H+ [cytosol]. Glucuronate transport in via proton symport BILR M16, periplasmatic, no gene assigned.
- BILR M7 [cytosol] → BILR M7 [periplasm]. beta-glucuronidase reaction product export BILR M7, periplasmatic, no gene assigned.
- BILR M7 [extracellular space] ⇌ BILR M7 [periplasm]. BILR M7 diffusion extracellular to periplasm, no gene assigned.
- Bosentan Glucuronide [extracellular space] ⇌ Bosentan Glucuronide [periplasm]. Bosentan Glucuronide diffusion extracellular to periplasm, no gene assigned.
- Bosentan Glucuronide [periplasm] + H+ [periplasm] → Bosentan Glucuronide [cytosol] + H+ [cytosol]. Glucuronate transport in via proton symport Bosentan Glucuronide, periplasmatic, no gene assigned.
- Bosentan [cytosol] → Bosentan [periplasm]. beta-glucuronidase reaction product export Bosentan, periplasmatic, no gene assigned.
- Bosentan [extracellular space] ⇌ Bosentan [periplasm]. Bosentan diffusion extracellular to periplasm, no gene assigned.
- Biotin [extracellular space] ⇌ Biotin [periplasm]. Biotin diffusion extracellular to periplasm, no gene assigned.
- Biotin [periplasm] ⇌ Biotin [cytosol]. Biotin uptake via permease (reversible), periplasmatic, no gene assigned.
- butanesulfonate [extracellular space] ⇌ butanesulfonate [periplasm]. butanesulfonate diffusion extracellular to periplasm, no gene assigned.
- ATP [cytosol] + butanesulfonate [periplasm] + H2O [cytosol] → ADP [cytosol] + butanesulfonate [cytosol] + H+ [cytosol] + phosphate [cytosol]. butanesulfonate transport via ABC system, periplasmatic, no gene assigned.
- Butyrate [extracellular space] ⇌ Butyrate [periplasm]. butyrate diffusion extracellular to periplasm, no gene assigned.
- Butyrate [periplasm] + H+ [periplasm] ⇌ Butyrate [cytosol] + H+ [cytosol]. Butyrate Transport via Proton Symport, Reversible, periplasmatic, no gene assigned.
- Benzamide [periplasm] + H+ [periplasm] ⇌ Benzamide [cytosol] + H+ [cytosol]. Benzamide transport via proton symport, periplasm, no gene assigned.
- Benzoic Acid Glucuronide [extracellular space] ⇌ Benzoic Acid Glucuronide [periplasm]. Benzoic Acid Glucuronide diffusion extracellular to periplasm, no gene assigned.
- Benzoic Acid Glucuronide [periplasm] + H+ [periplasm] → Benzoic Acid Glucuronide [cytosol] + H+ [cytosol]. Glucuronate transport in via proton symport Benzoic Acid Glucuronide, periplasmatic, no gene assigned.
- benzoate [cytosol] → benzoate [periplasm]. beta-glucuronidase reaction product export Benzoate, periplasmatic, no gene assigned.
- benzoate [extracellular space] ⇌ benzoate [periplasm]. benzoate diffusion extracellular to periplasm, no gene assigned.
- chenodeoxycholate [extracellular space] ⇌ chenodeoxycholate [periplasm]. chenodeoxycholate diffusion extracellular to periplasm, no gene assigned.
- chenodeoxycholate [periplasm] + H+ [periplasm] ⇌ chenodeoxycholate [cytosol] + H+ [cytosol]. Bile acid transport, chenodeoxycholate, periplasmatic, no gene assigned.
- calcium(2+) [extracellular space] ⇌ calcium(2+) [periplasm]. calcium(2+) diffusion extracellular to periplasm (EC 3.6.3.8), no gene assigned.
- calcium(2+) [periplasm] + H+ [cytosol] → calcium(2+) [cytosol] + H+ [periplasm]. Calcium transport via proton antiport, irreversible, periplasmatic, no gene assigned.
- S-carboxy ibuprofen glucuronide [extracellular space] ⇌ S-carboxy ibuprofen glucuronide [periplasm]. S-carboxy ibuprofen glucuronide diffusion extracellular to periplasm, no gene assigned.
- S-carboxy ibuprofen glucuronide [periplasm] + H+ [periplasm] → S-carboxy ibuprofen glucuronide [cytosol] + H+ [cytosol]. Glucuronate transport in via proton symport (in),S-carboxy ibuprofen glucuronide, periplasmatic, no gene assigned.
- S-carboxy ibuprofen [cytosol] → S-carboxy ibuprofen [periplasm]. beta-glucuronidase reaction product export,S-carboxy ibuprofen, periplasmatic, no gene assigned.
- S-carboxy ibuprofen [extracellular space] ⇌ S-carboxy ibuprofen [periplasm]. S-carboxy ibuprofen diffusion extracellular to periplasm, no gene assigned.
- Cob(I)alamin [extracellular space] ⇌ Cob(I)alamin [periplasm]. Cob(I)alamin diffusion extracellular to periplasm, no gene assigned.
- ATP [cytosol] + Cob(I)alamin [periplasm] + H2O [cytosol] → ADP [cytosol] + Cob(I)alamin [cytosol] + H+ [cytosol] + phosphate [cytosol]. Cob(1)alamin transport via ABC system, periplasmatic (EC 3.6.3.33), no gene assigned.
- Cob(I)alamin [cytosol] → Cob(I)alamin [periplasm]. Cobalamin secretion, periplasmatic, no gene assigned.
- Cob(II)alamin [extracellular space] ⇌ Cob(II)alamin [periplasm]. Cob(II)alamin diffusion extracellular to periplasm, no gene assigned.
- ATP [cytosol] + Cob(II)alamin [periplasm] + H2O [cytosol] → ADP [cytosol] + Cob(II)alamin [cytosol] + H+ [cytosol] + phosphate [cytosol]. Cob(II)alamin transport via ABC system, periplasmatic, no gene assigned.
- Carbamazepine Glucuronide [extracellular space] ⇌ Carbamazepine Glucuronide [periplasm]. Carbamazepine Glucuronide diffusion extracellular to periplasm, no gene assigned.
- Carbamazepine Glucuronide [periplasm] + H+ [periplasm] → Carbamazepine Glucuronide [cytosol] + H+ [cytosol]. Glucuronate transport in via proton symport Carbamazepine Glucuronide, periplasmatic, no gene assigned.
- Carbamazepine [cytosol] → Carbamazepine [periplasm]. beta-glucuronidase reaction product export Carbamazepine, periplasmatic, no gene assigned.
- Carbamazepine [extracellular space] ⇌ Carbamazepine [periplasm]. Carbamazepine diffusion extracellular to periplasm, no gene assigned.
- ATP [cytosol] + Cadmium [cytosol] + H2O [cytosol] → ADP [cytosol] + Cadmium [periplasm] + H+ [cytosol] + phosphate [cytosol]. cadmium transport out via ABC system, periplasmatic, no gene assigned.
- Cadmium [extracellular space] ⇌ Cadmium [periplasm]. Cadmium diffusion extracellular to periplasm, no gene assigned.
- CD6168 Glucuronide [extracellular space] ⇌ CD6168 Glucuronide [periplasm]. CD6168 Glucuronide diffusion extracellular to periplasm, no gene assigned.
- CD6168 Glucuronide [periplasm] + H+ [periplasm] → CD6168 Glucuronide [cytosol] + H+ [cytosol]. Glucuronate transport in via proton symport CD6168 Glucuronide, periplasmatic, no gene assigned.
- CD6168 [cytosol] → CD6168 [periplasm]. beta-glucuronidase reaction product export CD6168, periplasmatic, no gene assigned.
- CD6168 [extracellular space] ⇌ CD6168 [periplasm]. CD6168 diffusion extracellular to periplasm, no gene assigned.
- cellobiose [extracellular space] ⇌ cellobiose [periplasm]. cellobiose diffusion extracellular to periplasm, no gene assigned.
- cellobiose [periplasm] + Phosphoenolpyruvate [cytosol] → 6-Phospho-beta-D-glucosyl-(1,4)-D-glucose [cytosol] + Pyruvate [cytosol]. cellobiose transport via PEPPyr PTS, periplasmatic, no gene assigned.
- L-cysteinylglycine [extracellular space] ⇌ L-cysteinylglycine [periplasm]. L-cysteinylglycine diffusion extracellular to periplasm, no gene assigned.
- ATP [cytosol] + L-cysteinylglycine [periplasm] + H2O [cytosol] → ADP [cytosol] + L-cysteinylglycine [cytosol] + H+ [cytosol] + phosphate [cytosol]. L-cysteinylglycine transport via ABC system, periplasmatic, no gene assigned.
- Chloramphenicol 3-Glucuronide [extracellular space] ⇌ Chloramphenicol 3-Glucuronide [periplasm]. Chloramphenicol 3-Glucuronide diffusion extracellular to periplasm, no gene assigned.
- Chloramphenicol 3-Glucuronide [periplasm] + H+ [periplasm] → Chloramphenicol 3-Glucuronide [cytosol] + H+ [cytosol]. Glucuronate transport in via proton symport Chloramphenicol 3-Glucuronide, periplasmatic, no gene assigned.
- Chloramphenicol [cytosol] → Chloramphenicol [periplasm]. beta-glucuronidase reaction product export Chloramphenicol, periplasmatic, no gene assigned.
- Chloramphenicol [extracellular space] ⇌ Chloramphenicol [periplasm]. Chloramphenicol diffusion extracellular to periplasm, no gene assigned.
- Cholate [extracellular space] ⇌ Cholate [periplasm]. Cholate diffusion extracellular to periplasm, no gene assigned.
- Cholate [periplasm] + H+ [periplasm] ⇌ Cholate [cytosol] + H+ [cytosol]. Bile acid transport, cholate, periplasmatic, no gene assigned.
- Choline [extracellular space] ⇌ Choline [periplasm]. Choline diffusion extracellular to periplasm, no gene assigned.
- Choline [periplasm] + H+ [periplasm] ⇌ Choline [cytosol] + H+ [cytosol]. choline transport via proton symport, reversible, periplasmatic, no gene assigned.
- Citrate [extracellular space] ⇌ Citrate [periplasm]. Citrate diffusion extracellular to periplasm, no gene assigned.
- Citrate [periplasm] + Succinate [cytosol] ⇌ Citrate [cytosol] + Succinate [periplasm]. Citrate transport via succinate antiport, periplasmatic, no gene assigned.
- 2 H+ [periplasm] + Succinate [periplasm] → 2 H+ [cytosol] + Succinate [cytosol]. succinate transport via proton symport (2 H), periplasmatic, no gene assigned.
- Succinate [cytosol] ⇌ Succinate [periplasm]. Succinate transport via diffusion, periplasmatic, no gene assigned.
- 3 H+ [periplasm] + Succinate [periplasm] → 3 H+ [cytosol] + Succinate [cytosol]. Succintate transport via proton symport (3 H), periplasmatic, no gene assigned.
- Succinate [extracellular space] ⇌ Succinate [periplasm]. Succinate diffusion extracellular to periplasm, no gene assigned.
- ATP [cytosol] + 2 Citrate [periplasm] + Fe3+ [periplasm] + H2O [cytosol] → ADP [cytosol] + 2 Citrate [cytosol] + Fe3+ [cytosol] + H+ [cytosol] + phosphate [cytosol]. iron (III) dicitrate transport via ABC system, periplasmatic, no gene assigned.
- Carboxycelecoxib Glucuronide [extracellular space] ⇌ Carboxycelecoxib Glucuronide [periplasm]. Carboxycelecoxib Glucuronide diffusion extracellular to periplasm, no gene assigned.
- Carboxycelecoxib Glucuronide [periplasm] + H+ [periplasm] → Carboxycelecoxib Glucuronide [cytosol] + H+ [cytosol]. Glucuronate transport in via proton symport Carboxycelecoxib Glucuronide, periplasmatic, no gene assigned.
- Carboxycelecoxib [cytosol] → Carboxycelecoxib [periplasm]. beta-glucuronidase reaction product export Carboxycelecoxib, periplasmatic, no gene assigned.
- Carboxycelecoxib [extracellular space] ⇌ Carboxycelecoxib [periplasm]. Carboxycelecoxib diffusion extracellular to periplasm, no gene assigned.
- Celecoxib Glucuronide [extracellular space] ⇌ Celecoxib Glucuronide [periplasm]. Celecoxib Glucuronide diffusion extracellular to periplasm, no gene assigned.
- Celecoxib Glucuronide [periplasm] + H+ [periplasm] → Celecoxib Glucuronide [cytosol] + H+ [cytosol]. Glucuronate transport in via proton symport Celecoxib Glucuronide, periplasmatic, no gene assigned.
- Celecoxib [cytosol] → Celecoxib [periplasm]. beta-glucuronidase reaction product export Celecoxib, periplasmatic, no gene assigned.
- Celecoxib [extracellular space] ⇌ Celecoxib [periplasm]. Celecoxib diffusion extracellular to periplasm, no gene assigned.
- Clopidogrel Carboxylic Acid [cytosol] → Clopidogrel Carboxylic Acid [periplasm]. beta-glucuronidase reaction product export Clopidogrel Carboxylic Acid, periplasmatic, no gene assigned.
- Clopidogrel Carboxylic Acid [extracellular space] ⇌ Clopidogrel Carboxylic Acid [periplasm]. Clopidogrel Carboxylic Acid diffusion extracellular to periplasm, no gene assigned.
- Clopidogrel Acyl-Beta-D-Glucuronide [extracellular space] ⇌ Clopidogrel Acyl-Beta-D-Glucuronide [periplasm]. Clopidogrel Acyl-Beta-D-Glucuronide diffusion extracellular to periplasm, no gene assigned.
- Clopidogrel Acyl-Beta-D-Glucuronide [periplasm] + H+ [periplasm] → Clopidogrel Acyl-Beta-D-Glucuronide [cytosol] + H+ [cytosol]. Glucuronate transport in via proton symport Clopidogrel Acyl-Beta-D-Glucuronide, periplasmatic, no gene assigned.
- Chloride [extracellular space] ⇌ Chloride [periplasm]. Chloride diffusion extracellular to periplasm, no gene assigned.
- Chloride [periplasm] ⇌ Chloride [cytosol]. Major Facilitator(MFS) TCDB:2.A.1.14.6, periplasmatic, no gene assigned.
- CO2 [extracellular space] ⇌ CO2 [periplasm]. carbon dioxide diffusion extracellular to periplasm, no gene assigned.
- CO2 [periplasm] ⇌ CO2 [cytosol]. CO2 Transporter via Diffusion, periplasmatic, no gene assigned.
- Co2+ [extracellular space] ⇌ Co2+ [periplasm]. Co2+ diffusion extracellular to periplasm, no gene assigned.
- Co2+ [cytosol] ⇌ Co2+ [periplasm]. cobalt transport in/out via permease (no H+), periplasmatic, no gene assigned.
- L-Carnitine [extracellular space] ⇌ L-Carnitine [periplasm]. L-Carnitine diffusion extracellular to periplasm, no gene assigned.
- L-Carnitine [periplasm] + gamma-butyrobetaine [cytosol] ⇌ L-Carnitine [cytosol] + gamma-butyrobetaine [periplasm]. Carnitine/butyrobetaine antiporter, periplasmatic, no gene assigned.
- gamma-butyrobetaine [extracellular space] ⇌ gamma-butyrobetaine [periplasm]. gamma-butyrobetaine diffusion extracellular to periplasm, no gene assigned.
- cerivastatin-M1 [cytosol] → cerivastatin-M1 [periplasm]. beta-glucuronidase reaction product export cerivastatin-M1, periplasmatic, no gene assigned.
- cerivastatin-M1 [extracellular space] ⇌ cerivastatin-M1 [periplasm]. cerivastatin-M1 diffusion extracellular to periplasm, no gene assigned.
- cerivastatin-M23 [cytosol] → cerivastatin-M23 [periplasm]. beta-glucuronidase reaction product export cerivastatin-M23, periplasmatic, no gene assigned.
- cerivastatin-M23 [extracellular space] ⇌ cerivastatin-M23 [periplasm]. cerivastatin-M23 diffusion extracellular to periplasm, no gene assigned.
- cytosine [extracellular space] ⇌ cytosine [periplasm]. cytosine diffusion extracellular to periplasm, no gene assigned.
- cytosine [periplasm] + H+ [periplasm] → cytosine [cytosol] + H+ [cytosol]. cytosine transport in via proton symport, periplasmatic, no gene assigned.
- crotonobetaine [extracellular space] ⇌ crotonobetaine [periplasm]. crotonobetaine diffusion extracellular to periplasm, no gene assigned.
- crotonobetaine [cytosol] → crotonobetaine [periplasm]. Crotonobetaine transport, periplasmatic, no gene assigned.
- Cu2+ [extracellular space] ⇌ Cu2+ [periplasm]. Cu2+ diffusion extracellular to periplasm, no gene assigned.
- ATP [cytosol] + Cu2+ [periplasm] + H2O [cytosol] → ADP [cytosol] + Cu2+ [cytosol] + H+ [cytosol] + phosphate [cytosol]. Copper transport via ABC system, periplasmatic, no gene assigned.
- ATP [cytosol] + Cu2+ [cytosol] + H2O [cytosol] → ADP [cytosol] + Cu2+ [periplasm] + H+ [cytosol] + phosphate [cytosol]. Copper export via ATPase, periplasmatic, no gene assigned.